One subsystem of AGORA 1.03 Varibaculum cambriense DSM 15806, a genome-scale metabolic model of Varibaculum cambriense DSM 15806: 3 reactions and 5 genes.

1. Alanyl Aminopeptidase (Cys-Gly), EC 3.4.11.1, 3.4.11.2, 3.4.11.23
   L-cysteinylglycine + H2O → L-cysteine + Glycine  (cytosol)
   Genes: (g.207318.CDS.1662 or g.207318.CDS.419) or g.207318.CDS.374 or g.207318.CDS.1664

2. Gamma-glutamyltransferase
   L-cysteinylglycine + L-glutamate(1-) → Reduced glutathione + H2O  (cytosol)
   Genes: unknown gene

3. Glutathione Peroxidase
   2 Reduced glutathione + Hydrogen peroxide → Oxidized glutathione + 2 H2O  (cytosol)
   Genes: g.207318.CDS.405 or g.207318.CDS.405

Genes: g.207318.CDS.1662, g.207318.CDS.419, g.207318.CDS.374, g.207318.CDS.1664, g.207318.CDS.405

Subsystem: Glutathione metabolism